A KEGG organism pathway
Organism: Methanosphaera sp. BMS (Prokaryotes > Archaea > Methanobacteriota > Methanosphaera)
Genes are placed on KEGG's reference pathway by orthology. The organism may not use every step.
Only part of this genome's gene assignments is listed here.

[Interactions and regulation (reference wiring, genes placed by orthology)]
  Lipopolysaccharide is linked to AW729_06100 [wzt] (relation type not given).
  Alkanesulfonate is linked to AW729_00015 [ssuB] (relation type not given).
  Cobalt ion is linked to cbiO (relation type not given).
  Nickel is linked to cbiO (relation type not given).

[Genes]
  cbiO (AW729_05050): cobalt/nickel transport system ATP-binding protein [K02006]
  AW729_06100: teichoic acid ABC transporter ATP-binding protein [K09691; EC 7.5.2.14]
  AW729_00015: nitrate ABC transporter ATP-binding protein [K15555; EC 7.6.2.14]
  AW729_03200: hypothetical protein [K18887]
  AW729_03195: multidrug ABC transporter ATP-binding protein [K18888]

This pathway is ABC transporters - Methanosphaera sp. BMS.
KEGG pathway metb02010
Class: Environmental Information Processing > Membrane transport
